De Novo Triacylglycerol Biosynthesis TG(20:4(5Z,8Z,11Z,14Z)/18:4(6Z,9Z,12Z,15Z)/18:4(6Z,9Z,12Z,15Z)) (SMP0024930, PW025805)

Organism: Homo sapiens
Category: Metabolic

Summary:
A triglyceride (TG, triacylglycerol, TAG, or triacylglyceride) is an ester derived from glycerol and three fatty acids. Triglycerides are the main constituents of body fat in humans and other animals, as well as vegetable fat. They are also present in the blood to enable the bidirectional transference of adipose fat and blood glucose from the liver, and are a major component of human skin oils. (Wikipedia) De novo biosynthesis of triglycerides is also known as the phosphatidic acid pathway, and it is mainly associated with the liver and adipose tissue. All membrane-localized enzymes are coloured dark green in the image. First, dihydroxyacetone phosphate (or glycerone phosphate) from glycolysis is used by the cytosolic enzyme glycerol-3-phosphate dehydrogenase [NAD(+)] to synthesize sn-glycerol 3-phosphate. Second, the mitochondrial outer membrane enzyme glycerol-3-phosphate acyltransferase esterifies an acyl-group to the sn-1 position of sn-glycerol 3-phosphate to form 1-acyl-sn-glycerol 3-phosphate (lysophosphatidic acid or LPA). The next three steps are localized to the endoplasmic reticulum membrane. The enzyme 1-acyl-sn-glycerol-3-phosphate acyltransferase converts LPA into phosphatidic acid (1,2-diacyl-sn-glycerol 3-phosphate) by esterifying an acyl-group to the sn-2 position of the glycerol backbone. Next, magnesium-dependent phosphatidate phosphatase catalyzes the conversion of phosphatidic acid into diacylglycerol. Last, the enzyme diacylglycerol O-acyltransferase synthesizes triacylglycerol from diacylglycerol and a fatty acyl-CoA.

Proteins:
Glycerol-3-phosphate acyltransferase 1, mitochondrial (GPAM, Q9HCL2); Glycerol-3-phosphate dehydrogenase [NAD(+)], cytoplasmic (GPD1, P21695); 1-acyl-sn-glycerol-3-phosphate acyltransferase alpha (AGPAT1, Q99943); Diacylglycerol O-acyltransferase 1 (DGAT1, O75907); Phosphatidate phosphatase LPIN1 (LPIN1, Q14693)

Metabolites:
Arachidonyl-CoA; Coenzyme A; DG(20:4(5Z,8Z,11Z,14Z)/18:4(6Z,9Z,12Z,15Z)/0:0); Dihydroxyacetone phosphate; Glycerol 3-phosphate; Hydrogen Ion; LPA(20:4(5Z,8Z,11Z,14Z)/0:0); NAD; NADH; PA(20:4(5Z,8Z,11Z,14Z)/18:4(6Z,9Z,12Z,15Z)); Phosphate; Stearidonoyl-CoA; TG(20:4(5Z,8Z,11Z,14Z)/18:4(6Z,9Z,12Z,15Z)/18:4(6Z,9Z,12Z,15Z)); Water

Steps:
1. NADH + Dihydroxyacetone phosphate + Hydrogen Ion => NAD + Glycerol 3-phosphate; enzyme: Glycerol-3-phosphate dehydrogenase [NAD(+)], cytoplasmic (GPD1)
2. Arachidonyl-CoA + Glycerol 3-phosphate => Coenzyme A + LPA(20:4(5Z,8Z,11Z,14Z)/0:0); enzyme: Glycerol-3-phosphate acyltransferase 1, mitochondrial (GPAM)
3. LPA(20:4(5Z,8Z,11Z,14Z)/0:0) + Stearidonoyl-CoA => Coenzyme A + PA(20:4(5Z,8Z,11Z,14Z)/18:4(6Z,9Z,12Z,15Z)); enzyme: 1-acyl-sn-glycerol-3-phosphate acyltransferase alpha (AGPAT1)
4. Water + PA(20:4(5Z,8Z,11Z,14Z)/18:4(6Z,9Z,12Z,15Z)) => DG(20:4(5Z,8Z,11Z,14Z)/18:4(6Z,9Z,12Z,15Z)/0:0) + Phosphate; enzyme: Phosphatidate phosphatase LPIN1 (LPIN1)
5. DG(20:4(5Z,8Z,11Z,14Z)/18:4(6Z,9Z,12Z,15Z)/0:0) + Stearidonoyl-CoA => Coenzyme A + TG(20:4(5Z,8Z,11Z,14Z)/18:4(6Z,9Z,12Z,15Z)/18:4(6Z,9Z,12Z,15Z)); enzyme: Diacylglycerol O-acyltransferase 1 (DGAT1)

Linked pathways:
Glycolysis via Dihydroxyacetone phosphate

References:
PMID 18238778, PMID 21873652, PMID 16214399, PMID 8944226, PMID 24549054, PMID 7772607, PMID 14702039, PMID 17974005